beta-Alanine metabolism in an organism or community that the file does not name
Subsystem of FNEB7-bin-1_model_KBase_model (celawson87/reverseEcology), a genome-scale metabolic model of an organism or community that the file does not name. It holds 5 reactions and 8 genes.
The model file names no subsystems; reactions are grouped by the subsystem or pathway that their identifiers have in BiGG, VMH, KEGG or MetaCyc, so a group may be only a fragment of its pathway.

reaction | equation | compartment | EC | gene rule | PMID
rxn00501_c0: 3 Oxopropanoate NAD oxidoreductase decarboxylating CoA acetylating | NAD + CoA + 3-Oxopropanoate ⇌ NADH + CO2 + Acetyl-CoA | cytosol_0 | 1.2.1.18, 1.2.1.27 | FNEB7-bin-1.genome.CDS.1988 | -
rxn00658_c0: N-Acetyl-beta-alanine amidohydrolase | H2O + N-Acetyl-beta-alanine ⇌ Acetate + beta-Alanine | cytosol_0 | 3.5.1.21 | FNEB7-bin-1.genome.CDS.1466 | -
rxn00653_c0: 3 aminopropanal NAD oxidoreductase | NADH + 2 H+ + beta-Alanine ⇌ H2O + NAD + 3-Aminopropanal | cytosol_0 | 1.2.1.-, 1.2.1.19, 1.2.1.3 | FNEB7-bin-1.genome.CDS.1604 or FNEB7-bin-1.genome.CDS.2496 or FNEB7-bin-1.genome.CDS.2635 or FNEB7-bin-1.genome.CDS.2495 | -
rxn01791_c0: Pantoate beta alanine ligase AMP forming | ATP + beta-Alanine + Pantoate → PPi + AMP + 2 H+ + PAN | cytosol_0 | 6.3.2.1 | FNEB7-bin-1.genome.CDS.2041 | -
rxn02182_c0: beta alanyl CoA ammonia lyase acryloyl CoA forming | beta-Alanyl-CoA ⇌ NH3 + Acrylyl-CoA | cytosol_0 | 4.3.1.6 | FNEB7-bin-1.genome.CDS.2468 | -

Genes: FNEB7-bin-1.genome.CDS.1988, FNEB7-bin-1.genome.CDS.1466, FNEB7-bin-1.genome.CDS.2468, FNEB7-bin-1.genome.CDS.1604, FNEB7-bin-1.genome.CDS.2496, FNEB7-bin-1.genome.CDS.2635, FNEB7-bin-1.genome.CDS.2495, FNEB7-bin-1.genome.CDS.2041